One subsystem of YL44 (AGStecher/OMM12-Resource), a genome-scale metabolic model of Akkermansia muciniphila: 33 reactions.

1. Butanoate:CoA ligase (AMP-forming), EC 6.2.1.3
   ATP + CoA + Butyrate -> PPi + H+ + AMP + Butyryl-CoA  (cytosol)

2. Palmitate:CoA ligase (AMP-forming), EC 6.2.1.3
   ATP + CoA + Palmitate -> PPi + H+ + AMP + Palmitoyl-CoA  (cytosol)

3. FACOAL140(ISO), EC 6.2.1.3
   ATP + CoA + fa1 -> PPi + AMP + fa1coa  (cytosol)

4. FACOAL150(anteiso), EC 6.2.1.3
   ATP + CoA + fa4 -> PPi + AMP + fa4coa  (cytosol)

5. FACOAL150(ISO), EC 6.2.1.3
   ATP + CoA + fa3 -> PPi + AMP + fa3coa  (cytosol)

6. FACOAL160(ISO), EC 6.2.1.3
   ATP + CoA + fa6 -> PPi + AMP + fa6coa  (cytosol)

7. FACOAL170(anteiso), EC 6.2.1.3
   ATP + CoA + fa12 -> PPi + AMP + fa12coa  (cytosol)

8. FACOAL170(ISO), EC 6.2.1.3
   ATP + CoA + fa11 -> PPi + AMP + fa11coa  (cytosol)

9. acyl-coenzyme A ligase, EC 6.2.1.3
   ATP + CoA + Myristic acid -> PPi + H+ + AMP + Myristoyl-CoA  (cytosol)

10. fatty-acid-CoA ligase (decanoate transport via vectoral Co-A coupling), EC 6.2.1.3
   ATP [cytosol] + CoA [cytosol] + H+ [extracellular space] + Decanoate [extracellular space] -> PPi [cytosol] + 2 H+ [cytosol] + AMP [cytosol] + Decanoyl-CoA [cytosol]

11. fatty-acid-CoA ligase (dodecanoate transport via vectoral Co-A coupling), EC 6.2.1.3
   ATP [cytosol] + CoA [cytosol] + H+ [extracellular space] + ddca [extracellular space] -> PPi [cytosol] + 2 H+ [cytosol] + AMP [cytosol] + Lauroyl-CoA [cytosol]

12. fatty-acid-CoA ligase (tetradecanoate transport via vectoral Co-A coupling), EC 6.2.1.3
   ATP [cytosol] + CoA [cytosol] + H+ [extracellular space] + Myristic acid [extracellular space] -> PPi [cytosol] + 2 H+ [cytosol] + AMP [cytosol] + Myristoyl-CoA [cytosol]

13. fatty-acid-CoA ligase (tetradecenoate transport via vectoral Co-A coupling), EC 6.2.1.3
   ATP [cytosol] + CoA [cytosol] + H+ [extracellular space] + tetradecenoate [extracellular space] -> PPi [cytosol] + H+ [cytosol] + AMP [cytosol] + Tetradecenoyl-CoA [cytosol]

14. fatty-acid-CoA ligase (hexadecanoate transport via vectoral Co-A coupling), EC 6.2.1.3
   ATP [cytosol] + CoA [cytosol] + H+ [extracellular space] + Palmitate [extracellular space] -> PPi [cytosol] + 2 H+ [cytosol] + AMP [cytosol] + Palmitoyl-CoA [cytosol]

15. fatty-acid-CoA ligase (hexadecenoate transport via vectoral Co-A coupling), EC 6.2.1.3
   ATP [cytosol] + CoA [cytosol] + H+ [extracellular space] + hexadecenoate [extracellular space] -> PPi [cytosol] + H+ [cytosol] + AMP [cytosol] + Hexadecenoyl-CoA [cytosol]

16. fatty-acid-CoA ligase (octadecanoate transport via vectoral Co-A coupling), EC 6.2.1.3
   ATP [cytosol] + CoA [cytosol] + H+ [extracellular space] + ocdca [extracellular space] -> PPi [cytosol] + 2 H+ [cytosol] + AMP [cytosol] + strcoa [cytosol]

17. fatty-acid-CoA ligase (octadecenoate transport via vectoral Co-A coupling), EC 6.2.1.3
   ATP [cytosol] + CoA [cytosol] + H+ [extracellular space] + octadecenoate [extracellular space] -> PPi [cytosol] + H+ [cytosol] + AMP [cytosol] + Octadecenoyl-CoA [cytosol]

18. fatty-acid-CoA ligase (hexanoate transport via vectoral Co-A coupling), EC 6.2.1.3
   ATP [cytosol] + CoA [cytosol] + H+ [extracellular space] + Hexanoate [extracellular space] -> PPi [cytosol] + 2 H+ [cytosol] + AMP [cytosol] + Hexanoyl-CoA [cytosol]

19. fatty-acid-CoA ligase (octanoate transport via vectoral Co-A coupling), EC 6.2.1.3
   ATP [cytosol] + CoA [cytosol] + H+ [extracellular space] + octanoate [extracellular space] -> PPi [cytosol] + 2 H+ [cytosol] + AMP [cytosol] + Octanoyl-CoA [cytosol]

20. octanoyl-CoA ligase, EC 6.2.1.3
   ATP + CoA + octanoate -> PPi + H+ + AMP + Octanoyl-CoA  (cytosol)

21. fatty-acid--CoA ligase (octadecynoate), EC 6.2.1.3
   ATP + CoA + octadecynoate -> PPi + AMP + Octadecynoyl-CoA  (cytosol)

22. acyl-coenzyme A ligase, EC 6.2.1.3
   ATP + CoA + ocdca -> PPi + H+ + AMP + strcoa  (cytosol)

23. acyl-coenzyme A ligase, EC 6.2.1.3
   ATP + CoA + ddca -> PPi + H+ + AMP + Lauroyl-CoA  (cytosol)

24. fatty-acid--CoA ligase (decanoate), peroxisomal, EC 6.2.1.3
   ATP + CoA + Decanoate -> PPi + H+ + AMP + Decanoyl-CoA  (cytosol)

25. fatty-acid--CoA ligase (Iso-C16:1), EC 6.2.1.3
   ATP + CoA + Fatty acid (Iso-C16:1) <-> PPi + H+ + AMP + Iso-C16:1 CoA  (cytosol)

26. fatty-acid--CoA ligase (anteiso-C17:1), EC 6.2.1.3
   ATP + CoA + Fatty acid (Anteiso-C17:1) <-> PPi + H+ + AMP + Anteiso-C17:1 CoA  (cytosol)

27. fatty-acid--CoA ligase (Iso-C17:1), EC 6.2.1.3
   ATP + CoA + Fatty acid (Iso-C17:1) <-> PPi + H+ + AMP + Iso-C17:1 CoA  (cytosol)

28. fatty-acid--CoA ligase (Iso-C14:0), EC 6.2.1.3
   ATP + CoA + fa1 -> PPi + AMP + Iso-C14:0 CoA  (cytosol)

29. fatty-acid--CoA ligase (anteiso-C15:0), EC 6.2.1.3
   ATP + CoA + fa4 -> PPi + AMP + Anteiso-C15:0 CoA  (cytosol)

30. fatty-acid--CoA ligase (Iso-C15:0), EC 6.2.1.3
   ATP + CoA + fa3 -> PPi + AMP + Iso-C15:0 CoA  (cytosol)

31. fatty-acid--CoA ligase (Iso-C16:0), EC 6.2.1.3
   ATP + CoA + fa6 -> PPi + AMP + Iso-C16:0 CoA  (cytosol)

32. fatty-acid--CoA ligase (Iso-C17:0), EC 6.2.1.3
   ATP + CoA + fa11 -> PPi + AMP + Iso-C17:0 CoA  (cytosol)

33. acyl coa transferase (c18:1(c9)), EC 6.2.1.3
   ATP + CoA + Oleate -> PPi + H+ + AMP + cis-octadec-9-enoyl-coa  (cytosol)

Subsystem: octane oxidation